Pentose phosphate pathway - Campylobacter subantarcticus LMG 24377
KEGG pathway csf00030
Organism: Campylobacter subantarcticus LMG 24377 (Prokaryotes > Bacteria > Campylobacterota > Campylobacter)
Projected from a reference pathway through KEGG orthologs, so not all of it need apply to this organism.
Class: Metabolism > Carbohydrate metabolism

Pentose phosphate pathway, non-oxidative phase, fructose-6P => ribose-5P (module M00007, complete in this genome):
(1) D-Fructose 6-phosphate + D-Glyceraldehyde 3-phosphate <=> D-Erythrose 4-phosphate + D-Xylulose 5-phosphate (R01067, EC 2.2.1.1). Catalysed by transketolase: tkt (CSUB8523_0121).
(2) D-Erythrose 4-phosphate + D-Fructose 6-phosphate <=> Sedoheptulose 7-phosphate + D-Glyceraldehyde 3-phosphate. Sedoheptulose 7-phosphate + D-Glyceraldehyde 3-phosphate <=> D-Erythrose 4-phosphate + D-Fructose 6-phosphate (R08575, EC 2.2.1.2). Catalysed by transaldolase: tal (CSUB8523_1644).
(3) Sedoheptulose 7-phosphate + D-Glyceraldehyde 3-phosphate <=> D-Ribose 5-phosphate + D-Xylulose 5-phosphate (R01641, EC 2.2.1.1). Catalysed by transketolase: tkt.
(4) D-Xylulose 5-phosphate <=> D-Ribulose 5-phosphate. D-Ribulose 5-phosphate <=> D-Xylulose 5-phosphate (R01529, EC 5.1.3.1). Catalysed by ribulose-phosphate 3-epimerase: rpe (CSUB8523_1299).
(5) D-Ribulose 5-phosphate <=> D-Ribose 5-phosphate. D-Ribose 5-phosphate <=> D-Ribulose 5-phosphate (R01056, EC 5.3.1.6). Catalysed by ribose 5-phosphate isomerase B: rpiB (CSUB8523_0817).

Pentose phosphate pathway (Pentose phosphate cycle) (module M00004, partly present):
(1) beta-D-Glucose 6-phosphate => D-Glucono-1,5-lactone 6-phosphate. Reaction R02736 or R10907. No gene is listed for this step.
(2) D-Glucono-1,5-lactone 6-phosphate => 6-Phospho-D-gluconate. Reaction R02035. No gene is listed for this step.
(3) 6-Phospho-D-gluconate => D-Ribulose 5-phosphate. Reaction R01528 or R10221. No gene is listed for this step.
(4) D-Ribulose 5-phosphate <=> D-Xylulose 5-phosphate. Reaction R01529 (rpe), as in step 4 of module M00007.
(5) From the product of step 3: D-Ribulose 5-phosphate <=> D-Ribose 5-phosphate. Reaction R01056 (rpiB), as in step 5 of module M00007.
(6) D-Ribose 5-phosphate + D-Xylulose 5-phosphate <=> Sedoheptulose 7-phosphate + D-Glyceraldehyde 3-phosphate. Reaction R01641 (tkt), as in step 3 of module M00007.
(7) Sedoheptulose 7-phosphate + D-Glyceraldehyde 3-phosphate <=> D-Erythrose 4-phosphate + D-Fructose 6-phosphate. Reaction R08575 (tal), as in step 2 of module M00007.
(8) D-Erythrose 4-phosphate + D-Xylulose 5-phosphate <=> D-Fructose 6-phosphate + D-Glyceraldehyde 3-phosphate. Reaction R01067 (tkt), as in step 1 of module M00007.
(9) D-Fructose 6-phosphate <=> alpha-D-Glucose 6-phosphate. alpha-D-Glucose 6-phosphate <=> D-Fructose 6-phosphate (R13199, EC 5.3.1.9). Catalysed by glucose-6-phosphate isomerase: pgi (CSUB8523_0255).
(10) alpha-D-Glucose 6-phosphate <=> beta-D-Glucose 6-phosphate (R02739, EC 5.3.1.9). Catalysed by glucose-6-phosphate isomerase: pgi.

Further reactions:
* D-Fructose 1,6-bisphosphate <=> D-Glyceraldehyde 3-phosphate. D-Fructose 1,6-bisphosphate <=> Glycerone phosphate + D-Glyceraldehyde 3-phosphate (R01068, EC 4.1.2.13). Catalysed by fructose-bisphosphate aldolase, class II: fbaA (CSUB8523_1182).
* D-Ribose 5-phosphate <=> 5-Phospho-alpha-D-ribose 1-diphosphate. ATP + D-Ribose 5-phosphate <=> AMP + 5-Phospho-alpha-D-ribose 1-diphosphate (R01049, EC 2.7.6.1). Catalysed by ribose-phosphate pyrophosphokinase: prs (CSUB8523_1553).
* D-Fructose 1,6-bisphosphate => D-Fructose 6-phosphate. D-Fructose 1,6-bisphosphate + H2O <=> D-Fructose 6-phosphate + Orthophosphate (R00762, EC 3.1.3.11). Catalysed by fructose-1,6-bisphosphatase I: fbp (CSUB8523_0857).
* alpha-D-Glucose 6-phosphate <=> beta-D-Fructose 6-phosphate (R02740, EC 5.3.1.9). Catalysed by glucose-6-phosphate isomerase: pgi.
* alpha-D-Ribose 1-phosphate <=> D-Ribose 5-phosphate (R01057, EC 5.4.2.2). Catalysed by phosphomannomutase / phosphoglucomutase: CSUB8523_0266.

Modules complete in this genome:
* PRPP biosynthesis, ribose-5P => PRPP (M00005)
* Pentose phosphate pathway, non-oxidative phase, fructose-6P => ribose-5P (M00007)
